# Cardiolipin Biosynthesis CL(18:2(9Z,12Z)/16:0/22:6(4Z,7Z,10Z,13Z,16Z,19Z)/16:1(9Z)) (SMP0656856)

Organism: Rattus norvegicus
Category: Metabolite Pathway / Metabolic
Propagated by homology from SMP02169

## Summary
Cardiolipin (CL) is an important component of the inner mitochondrial membrane where it constitutes about 20% of the total lipid composition. It is essential for the optimal function of numerous enzymes that are involved in mitochondrial energy metabolism (Wikipedia). Cardiolipin biosynthesis occurs mainly in the mitochondria, but there also exists an alternative synthesis route for CDP-diacylglycerol that takes place in the endoplasmic reticulum. This second route may supplement this pathway. All membrane-localized enzymes are coloured dark green in the image. First, dihydroxyacetone phosphate (or glycerone phosphate) from glycolysis is used by the cytosolic enzyme glycerol-3-phosphate dehydrogenase [NAD(+)] to synthesize sn-glycerol 3-phosphate. Second, the mitochondrial outer membrane enzyme glycerol-3-phosphate acyltransferase esterifies an acyl-group to the sn-1 position of sn-glycerol 3-phosphate to form 1-acyl-sn-glycerol 3-phosphate (lysophosphatidic acid or LPA). Third, the enzyme 1-acyl-sn-glycerol-3-phosphate acyltransferase converts LPA into phosphatidic acid (PA or 1,2-diacyl-sn-glycerol 3-phosphate) by esterifying an acyl-group to the sn-2 position of the glycerol backbone. PA is then transferred to the inner mitochondrial membrane to continue cardiolipin synthesis. Fourth, magnesium-dependent phosphatidate cytidylyltransferase catalyzes the conversion of PA into CDP-diacylglycerol. Fifth, CDP-diacylglycerol--glycerol-3-phosphate 3-phosphatidyltransferase synthesizes phosphatidylglycerophosphate (PGP). Sixth, phosphatidylglycerophosphatase and protein-tyrosine phosphatase dephosphorylates PGP to form phosphatidylglycerol (PG). Last, cardiolipin synthase catalyzes the synthesis of cardiolipin by transferring a phosphatidyl group from a second CDP-diacylglycerol to PG. It requires a divalent metal cation cofactor.

## References
PMID 15057822, PMID 22673903, PMID 15489334, PMID 15632090